# Cardiolipin Biosynthesis CL(15:0/18:0/i-21:0/i-24:0) (SMP0662413)

Organism: Rattus norvegicus
Category: Metabolite Pathway / Metabolic
Propagated by homology from SMP0221897

## Summary
Cardiolipin (CL) is an important component of the inner mitochondrial membrane where it constitutes about 20% of the total lipid composition. It is essential for the optimal function of numerous enzymes that are involved in mitochondrial energy metabolism (Wikipedia). Cardiolipin biosynthesis occurs mainly in the mitochondria, but there also exists an alternative synthesis route for CDP-diacylglycerol that takes place in the endoplasmic reticulum. This second route may supplement this pathway. All membrane-localized enzymes are coloured dark green in the image. First, dihydroxyacetone phosphate (or glycerone phosphate) from glycolysis is used by the cytosolic enzyme glycerol-3-phosphate dehydrogenase [NAD(+)] to synthesize sn-glycerol 3-phosphate. Second, the mitochondrial outer membrane enzyme glycerol-3-phosphate acyltransferase esterifies an acyl-group to the sn-1 position of sn-glycerol 3-phosphate to form 1-acyl-sn-glycerol 3-phosphate (lysophosphatidic acid or LPA). Third, the enzyme 1-acyl-sn-glycerol-3-phosphate acyltransferase converts LPA into phosphatidic acid (PA or 1,2-diacyl-sn-glycerol 3-phosphate) by esterifying an acyl-group to the sn-2 position of the glycerol backbone. PA is then transferred to the inner mitochondrial membrane to continue cardiolipin synthesis. Fourth, magnesium-dependent phosphatidate cytidylyltransferase catalyzes the conversion of PA into CDP-diacylglycerol. Fifth, CDP-diacylglycerol--glycerol-3-phosphate 3-phosphatidyltransferase synthesizes phosphatidylglycerophosphate (PGP). Sixth, phosphatidylglycerophosphatase and protein-tyrosine phosphatase dephosphorylates PGP to form phosphatidylglycerol (PG). Last, cardiolipin synthase catalyzes the synthesis of cardiolipin by transferring a phosphatidyl group from a second CDP-diacylglycerol to PG. It requires a divalent metal cation cofactor.

## References
PMID 15057822, PMID 22673903, PMID 15489334, PMID 15632090